Methane metabolism in Sphingomonas sp. Leaf257
Subsystem of Sphingomonas sp. Leaf257 (dtriadis/ModelSEEDpy), a genome-scale metabolic model of Sphingomonas sp. Leaf257. It holds 5 reactions and 7 genes.
The model file names no subsystems; reactions are grouped by the subsystem or pathway that their identifiers have in BiGG, VMH, KEGG or MetaCyc, so a group may be only a fragment of its pathway.

- H2O + D-fructose-1,6-bisphosphate => Phosphate + D-fructose-6-phosphate in the cytosol. D-Fructose-1,6-bisphosphate 1-phosphohydrolase (EC 3.1.3.11), encoded by ASF14_RS02425 or ASF14_RS00500.
- D-fructose-1,6-bisphosphate <=> Glycerone-phosphate + Glyceraldehyde3-phosphate in the cytosol. D-fructose-1,6-bisphosphate D-glyceraldehyde-3-phosphate-lyase (glycerone-phosphate-forming) (EC 4.1.2.13), encoded by ASF14_RS17680.
- NAD + S-(Hydroxymethyl)glutathione <=> NADH + H+ + S-Formylglutathione in the cytosol. S-(hydroxymethyl)glutathione dehydrogenase (EC 1.-.-.-, 1.1.1.284), encoded by ASF14_RS08720 or ASF14_RS09785.
- H2O + S-Formylglutathione <=> GSH + Formate + H+ in the cytosol. S-Formylglutathione hydrolase (EC 3.1.2.12), encoded by ASF14_RS08700 or ASF14_RS09795.
- GSH + Formaldehyde <=> S-(Hydroxymethyl)glutathione in the cytosol. S-(hydroxymethyl)glutathione synthase (EC 4.4.1.22), no gene assigned.